One subsystem of AGORA2 Helicobacter pylori Hp P 15, a genome-scale metabolic model of Helicobacter pylori Hp P 15, version 2.01: 127 reactions and 107 genes.
Reactions are grouped by the subsystem they have in other AGORA2 strains.

- ATP + H2O -> ADP + H+ + phosphate in the cytoplasm. Demand for ATP, Cytosolic, no gene assigned. MetaNetX MNXR892.
- -> DNA replication in the cytoplasm. DNA replication, encoded by unknown genes and (WP_001153709.1 or AYS72_RS04885) and unknown gene and (AYS72_RS01600 or WP_000655386.1 or AYS72_RS07765 or AYS72_RS07570 or WP_000681415.1) and unknown gene and AYS72_RS04960 and (AYS72_RS06915 or WP_000482424.1) and AYS72_RS00625 and unknown genes and AYS72_RS02345 and (AYS72_RS06340 or WP_000694774.1 or WP_000601567.1 or AYS72_RS01080) and unknown genes and (AYS72_RS04065 or WP_001182054.1) and AYS72_RS00275 and unknown gene and AYS72_RS04485.
- -> Protein biosynthesis in the cytoplasm. Protein biosynthesis, encoded by AYS72_RS07265 and AYS72_RS07165 and AYS72_RS04215 and AYS72_RS03690 and AYS72_RS00085 and AYS72_RS06245 and AYS72_RS06655 and AYS72_RS07210 and AYS72_RS07255 and AYS72_RS03920 and AYS72_RS01430 and AYS72_RS07235 and AYS72_RS06955 and AYS72_RS01705 and AYS72_RS02500 and AYS72_RS07245 and AYS72_RS04495 and AYS72_RS07280 and AYS72_RS06420 and AYS72_RS02425 and AYS72_RS07145 and AYS72_RS00830 and AYS72_RS03250 and AYS72_RS06650 and AYS72_RS07270 and unknown gene and AYS72_RS07260 and AYS72_RS07205 and AYS72_RS03150 and AYS72_RS07200 and AYS72_RS07230 and AYS72_RS07170 and AYS72_RS01980 and AYS72_RS06910 and (AYS72_RS02570 or WP_001223538.1) and AYS72_RS02420 and AYS72_RS04120 and AYS72_RS07215 and AYS72_RS02065 and AYS72_RS03145 and AYS72_RS07190 and AYS72_RS06635 and AYS72_RS06630 and AYS72_RS04015 and AYS72_RS01710 and AYS72_RS00390 and AYS72_RS06895 and AYS72_RS07195 and AYS72_RS04705 and unknown gene and AYS72_RS04160 and unknown gene and AYS72_RS06185 and AYS72_RS07285 and AYS72_RS07155 and AYS72_RS06920 and AYS72_RS07250 and AYS72_RS06410 and AYS72_RS01390 and AYS72_RS01425 and AYS72_RS06660 and AYS72_RS06390 and AYS72_RS06685 and AYS72_RS00205 and AYS72_RS07160 and (AYS72_RS05010 or WP_025445489.1) and AYS72_RS05820 and AYS72_RS07240 and AYS72_RS05545 and AYS72_RS06600 and AYS72_RS07225 and AYS72_RS06230 and AYS72_RS07275 and AYS72_RS05255 and AYS72_RS00795 and AYS72_RS01695 and AYS72_RS07220.
- -> RNA transcription in the cytoplasm. RNA transcription, encoded by (WP_000725915.1 or AYS72_RS01450) and AYS72_RS04610 and AYS72_RS07150 and (WP_001861782.1 or AYS72_RS04725) and AYS72_RS06640 and unknown genes and AYS72_RS06640 and (AYS72_RS00210 or WP_001112476.1) and AYS72_RS00555 and unknown genes and AYS72_RS06395.
Boundary reactions, cytoplasm, leaves the system: 4-Hydroxy-benzyl alcohol; 5-deoxyribose; 5-Methylthio-D-ribose; S-Adenosyl-4-methylthio-2-oxobutanoate; Sodium; Biotin; 5-Deoxyadenosine; L-homocysteine.
Boundary reactions, cytoplasm, both ways: 4,5-dihydroxy-2,3-pentanedione; Produced biomass; Sulfur.
Boundary reactions, extracellular, both ways: 7-Aminoclonazepam; chenodeoxycholate; Acetoacetate; Adenine; Adenosylcobalamin; 2-Oxoglutarate; L-alanine; L-alanyl-L-aspartate; L-alanyl-L-glutamine; L-alanyl-L-glutamate; L-alanylglycine; L-alanyl-L-histidine; L-alanyl-L-leucine; L-alanyl-L-threonine; 7-Amino Nitrozepam; L-arginine; L-asparagine; L-aspartate; Biotin; Butyrate; benzoate; Benzamide; calcium(2+); Cadmium; L-cysteinylglycine; Chloramphenicol; Cholate; Chloride; Carbon dioxide; Co2+; Cu2+; L-cysteine; Clonazepam; deoxycholic acid; laurate; glycochenodeoxycholate; Fe2+; Fe3+; Folate; Fumarate; D-Galactose; glycocholate; D-glucose; D-gluconate; L-glutamine; L-glutamate; Glycine; Glycyl-L-asparagine; Glycyl-L-aspartate; glycine betaine; Gly-Cys; Glycyl-L-glutamine; Glycyl-L-glutamate; Glycylleucine; Glycyl-L-methionine; Glycylphenylalanine; Glycylproline; Glycyl-L-tyrosine; proton; Water; Hydrogen sulfide; Hg2+; L-histidine; Hypoxanthine; L-isoleucine; potassium; L-lactate; L-leucine; L-lysine; L-malate; D-Methionine; L-methionine; L-methionyl-L-alanine; L-methionine-R-sulfoxide; L-Methionine Sulfoxide; magnesium; Mn2+; Menaquinone 8; Sodium; Nicotinamide; Nitrosochloramphenicol; Ammonium; nickel; Nitrite; Nitrazepam, Benzalin, Neozepam; O2; Lead; L-phenylalanine; Protoheme; hydrogenphosphate; Pimelate; (R)-Pantothenate; Diphosphate; L-proline; Putrescine; Pyridoxine; Pyruvate; Riboflavin; L-serine; sulfate; Spermidine; Succinate; Taurine; taurocholate; taurochenodeoxycholate; Taurodeoxycholic acid; Thiamin; Thymidine; tetradecanoate (n-C14:0); Urea; L-valine; Zinc.

Genes: WP_001153709.1, AYS72_RS04885, AYS72_RS01600, WP_000655386.1, AYS72_RS07765, AYS72_RS07570, WP_000681415.1, AYS72_RS04960, AYS72_RS06915, WP_000482424.1, AYS72_RS00625, AYS72_RS02345, AYS72_RS06340, WP_000694774.1, WP_000601567.1, AYS72_RS01080, AYS72_RS04065, WP_001182054.1, AYS72_RS00275, AYS72_RS04485, AYS72_RS07265, AYS72_RS07165, AYS72_RS04215, AYS72_RS03690, AYS72_RS00085, AYS72_RS06245, AYS72_RS06655, AYS72_RS07210, AYS72_RS07255, AYS72_RS03920, AYS72_RS01430, AYS72_RS07235, AYS72_RS06955, AYS72_RS01705, AYS72_RS02500, AYS72_RS07245, AYS72_RS04495, AYS72_RS07280, AYS72_RS06420, AYS72_RS02425, AYS72_RS07145, AYS72_RS00830, AYS72_RS03250, AYS72_RS06650, AYS72_RS07270, AYS72_RS07260, AYS72_RS07205, AYS72_RS03150, AYS72_RS07200, AYS72_RS07230, AYS72_RS07170, AYS72_RS01980, AYS72_RS06910, AYS72_RS02570, WP_001223538.1, AYS72_RS02420, AYS72_RS04120, AYS72_RS07215, AYS72_RS02065, AYS72_RS03145, AYS72_RS07190, AYS72_RS06635, AYS72_RS06630, AYS72_RS04015, AYS72_RS01710, AYS72_RS00390, AYS72_RS06895, AYS72_RS07195, AYS72_RS04705, AYS72_RS04160, AYS72_RS06185, AYS72_RS07285, AYS72_RS07155, AYS72_RS06920, AYS72_RS07250, AYS72_RS06410, AYS72_RS01390, AYS72_RS01425, AYS72_RS06660, AYS72_RS06390, AYS72_RS06685, AYS72_RS00205, AYS72_RS07160, AYS72_RS05010, WP_025445489.1, AYS72_RS05820, AYS72_RS07240, AYS72_RS05545, AYS72_RS06600, AYS72_RS07225, AYS72_RS06230, AYS72_RS07275, AYS72_RS05255, AYS72_RS00795, AYS72_RS01695, AYS72_RS07220, WP_000725915.1, AYS72_RS01450, AYS72_RS04610, AYS72_RS07150, WP_001861782.1, AYS72_RS04725, AYS72_RS06640, AYS72_RS00210, WP_001112476.1, AYS72_RS00555, AYS72_RS06395

Subsystem: Exchange/demand reaction